A KEGG organism pathway
Organism: Bergeyella cardium (Prokaryotes > Bacteria > Bacteroidota > Bergeyella)
The steps and any description are KEGG's general ones. This genome's genes are matched to them by orthology.

Reaction sequence 1:
Step 1: Acetyl-[acyl-carrier protein] + Malonyl-[acyl-carrier protein] => Acetoacetyl-[acp]. Acetyl-[acyl-carrier protein] + Malonyl-[acyl-carrier protein] <=> Acetoacetyl-[acp] + CO2 + Acyl-carrier protein (R04355, EC 2.3.1.179). Catalysed by 3-oxoacyl-[acyl-carrier-protein] synthase II: fabF (DBX24_03110).
Step 2: Acetoacetyl-[acp] => (3R)-3-Hydroxybutanoyl-[acyl-carrier protein]. (3R)-3-Hydroxybutanoyl-[acyl-carrier protein] + NADP+ <=> Acetoacetyl-[acp] + NADPH + H+ (R04533, EC 1.1.1.100). Catalysed by 3-oxoacyl-[acyl-carrier protein] reductase: fabG (DBX24_04115).
Step 3: (3R)-3-Hydroxybutanoyl-[acyl-carrier protein] => But-2-enoyl-[acyl-carrier protein]. (3R)-3-Hydroxybutanoyl-[acyl-carrier protein] <=> But-2-enoyl-[acyl-carrier protein] + H2O (R04428, EC 4.2.1.59). Catalysed by UDP-3-O-[3-hydroxymyristoyl] N-acetylglucosamine deacetylase / 3-hydroxyacyl-[acyl-carrier-protein] dehydratase: DBX24_07130.
Step 4: But-2-enoyl-[acyl-carrier protein] => Butyryl-[acp]. Butyryl-[acp] + NAD+ <=> But-2-enoyl-[acyl-carrier protein] + NADH + H+ (R04429, EC 1.3.1.9). Catalysed by enoyl-[acyl-carrier protein] reductase I: DBX24_00690; enoyl-[acyl-carrier protein] reductase II: DBX24_00285. Alternatively: Butyryl-[acp] + NADP+ <=> But-2-enoyl-[acyl-carrier protein] + NADPH + H+ (R04430, EC 1.3.1.10). Catalysed by enoyl-[acyl-carrier protein] reductase I: DBX24_00690.
Step 5: Butyryl-[acp] + Malonyl-[acyl-carrier protein] => 3-Oxohexanoyl-[acp]. Butyryl-[acp] + Malonyl-[acyl-carrier protein] <=> 3-Oxohexanoyl-[acp] + CO2 + Acyl-carrier protein (R04952, EC 2.3.1.179). Catalysed by 3-oxoacyl-[acyl-carrier-protein] synthase II: fabF.
Step 6: 3-Oxohexanoyl-[acp] => (3R)-3-Hydroxyhexanoyl-[acyl-carrier protein]. (3R)-3-Hydroxyhexanoyl-[acyl-carrier protein] + NADP+ <=> 3-Oxohexanoyl-[acp] + NADPH + H+ (R04953, EC 1.1.1.100). Catalysed by 3-oxoacyl-[acyl-carrier protein] reductase: fabG.
Step 7: (3R)-3-Hydroxyhexanoyl-[acyl-carrier protein] => trans-Hex-2-enoyl-[acp]. (3R)-3-Hydroxyhexanoyl-[acyl-carrier protein] <=> trans-Hex-2-enoyl-[acp] + H2O (R04954, EC 4.2.1.59). Catalysed by UDP-3-O-[3-hydroxymyristoyl] N-acetylglucosamine deacetylase / 3-hydroxyacyl-[acyl-carrier-protein] dehydratase: DBX24_07130.
Step 8: trans-Hex-2-enoyl-[acp] => Hexanoyl-[acp]. Hexanoyl-[acp] + NAD+ <=> trans-Hex-2-enoyl-[acp] + NADH + H+ (R04955, EC 1.3.1.9). Catalysed by enoyl-[acyl-carrier protein] reductase I: DBX24_00690; enoyl-[acyl-carrier protein] reductase II: DBX24_00285. Alternatively: Hexanoyl-[acp] + NADP+ <=> trans-Hex-2-enoyl-[acp] + NADPH + H+ (R04956, EC 1.3.1.10). Catalysed by enoyl-[acyl-carrier protein] reductase I: DBX24_00690.
Step 9: Hexanoyl-[acp] + Malonyl-[acyl-carrier protein] => 3-Oxooctanoyl-[acp]. Hexanoyl-[acp] + Malonyl-[acyl-carrier protein] <=> 3-Oxooctanoyl-[acp] + CO2 + Acyl-carrier protein (R04957, EC 2.3.1.179). Catalysed by 3-oxoacyl-[acyl-carrier-protein] synthase II: fabF.
Step 10: 3-Oxooctanoyl-[acp] => (3R)-3-Hydroxyoctanoyl-[acyl-carrier protein]. (3R)-3-Hydroxyoctanoyl-[acyl-carrier protein] + NADP+ <=> 3-Oxooctanoyl-[acp] + NADPH + H+ (R04536, EC 1.1.1.100). Catalysed by 3-oxoacyl-[acyl-carrier protein] reductase: fabG.
Step 11: (3R)-3-Hydroxyoctanoyl-[acyl-carrier protein] => trans-Oct-2-enoyl-[acp]. (3R)-3-Hydroxyoctanoyl-[acyl-carrier protein] <=> trans-Oct-2-enoyl-[acp] + H2O (R04537, EC 4.2.1.59). Catalysed by UDP-3-O-[3-hydroxymyristoyl] N-acetylglucosamine deacetylase / 3-hydroxyacyl-[acyl-carrier-protein] dehydratase: DBX24_07130.
Step 12: trans-Oct-2-enoyl-[acp] => Octanoyl-[acp]. Octanoyl-[acp] + NAD+ <=> trans-Oct-2-enoyl-[acp] + NADH + H+ (R04958, EC 1.3.1.9). Catalysed by enoyl-[acyl-carrier protein] reductase I: DBX24_00690; enoyl-[acyl-carrier protein] reductase II: DBX24_00285. Alternatively: Octanoyl-[acp] + NADP+ <=> trans-Oct-2-enoyl-[acp] + NADPH + H+ (R04959, EC 1.3.1.10). Catalysed by enoyl-[acyl-carrier protein] reductase I: DBX24_00690.
Step 13: Octanoyl-[acp] + Malonyl-[acyl-carrier protein] => 3-Oxodecanoyl-[acp]. Octanoyl-[acp] + Malonyl-[acyl-carrier protein] <=> 3-Oxodecanoyl-[acp] + CO2 + Acyl-carrier protein (R04960, EC 2.3.1.179). Catalysed by 3-oxoacyl-[acyl-carrier-protein] synthase II: fabF.
Step 14: 3-Oxodecanoyl-[acp] => (3R)-3-Hydroxydecanoyl-[acyl-carrier protein]. (3R)-3-Hydroxydecanoyl-[acyl-carrier protein] + NADP+ <=> 3-Oxodecanoyl-[acp] + NADPH (R04534, EC 1.1.1.100). Catalysed by 3-oxoacyl-[acyl-carrier protein] reductase: fabG.
Step 15: (3R)-3-Hydroxydecanoyl-[acyl-carrier protein] => trans-Dec-2-enoyl-[acp]. (3R)-3-Hydroxydecanoyl-[acyl-carrier protein] <=> trans-Dec-2-enoyl-[acp] + H2O (R04535, EC 4.2.1.59). Catalysed by UDP-3-O-[3-hydroxymyristoyl] N-acetylglucosamine deacetylase / 3-hydroxyacyl-[acyl-carrier-protein] dehydratase: DBX24_07130.
Step 16: trans-Dec-2-enoyl-[acp] => Decanoyl-[acp]. Decanoyl-[acp] + NAD+ <=> trans-Dec-2-enoyl-[acp] + NADH + H+ (R04961, EC 1.3.1.9). Catalysed by enoyl-[acyl-carrier protein] reductase I: DBX24_00690; enoyl-[acyl-carrier protein] reductase II: DBX24_00285. Alternatively: Decanoyl-[acp] + NADP+ <=> trans-Dec-2-enoyl-[acp] + NADPH + H+ (R04962, EC 1.3.1.10). Catalysed by enoyl-[acyl-carrier protein] reductase I: DBX24_00690.
Step 17: Decanoyl-[acp] + Malonyl-[acyl-carrier protein] => 3-Oxododecanoyl-[acp]. Decanoyl-[acp] + Malonyl-[acyl-carrier protein] <=> 3-Oxododecanoyl-[acp] + CO2 + Acyl-carrier protein (R04963, EC 2.3.1.179). Catalysed by 3-oxoacyl-[acyl-carrier-protein] synthase II: fabF.
Step 18: 3-Oxododecanoyl-[acp] => (3R)-3-Hydroxydodecanoyl-[acyl-carrier protein]. (3R)-3-Hydroxydodecanoyl-[acyl-carrier protein] + NADP+ <=> 3-Oxododecanoyl-[acp] + NADPH + H+ (R04964, EC 1.1.1.100). Catalysed by 3-oxoacyl-[acyl-carrier protein] reductase: fabG.
Step 19: (3R)-3-Hydroxydodecanoyl-[acyl-carrier protein] => trans-Dodec-2-enoyl-[acp]. (3R)-3-Hydroxydodecanoyl-[acyl-carrier protein] <=> trans-Dodec-2-enoyl-[acp] + H2O (R04965, EC 4.2.1.59). Catalysed by UDP-3-O-[3-hydroxymyristoyl] N-acetylglucosamine deacetylase / 3-hydroxyacyl-[acyl-carrier-protein] dehydratase: DBX24_07130.
Step 20: trans-Dodec-2-enoyl-[acp] => Dodecanoyl-[acyl-carrier protein]. Dodecanoyl-[acyl-carrier protein] + NAD+ <=> trans-Dodec-2-enoyl-[acp] + NADH + H+ (R04724, EC 1.3.1.9). Catalysed by enoyl-[acyl-carrier protein] reductase I: DBX24_00690; enoyl-[acyl-carrier protein] reductase II: DBX24_00285. Alternatively: Dodecanoyl-[acyl-carrier protein] + NADP+ <=> trans-Dodec-2-enoyl-[acp] + NADPH + H+ (R04725, EC 1.3.1.10). Catalysed by enoyl-[acyl-carrier protein] reductase I: DBX24_00690.
Step 21: Dodecanoyl-[acyl-carrier protein] + Malonyl-[acyl-carrier protein] => 3-Oxotetradecanoyl-[acp]. Dodecanoyl-[acyl-carrier protein] + Malonyl-[acyl-carrier protein] <=> 3-Oxotetradecanoyl-[acp] + CO2 + Acyl-carrier protein (R04726, EC 2.3.1.179). Catalysed by 3-oxoacyl-[acyl-carrier-protein] synthase II: fabF.
Step 22: 3-Oxotetradecanoyl-[acp] => (3R)-3-Hydroxytetradecanoyl-[acyl-carrier protein]. (3R)-3-Hydroxytetradecanoyl-[acyl-carrier protein] + NADP+ <=> 3-Oxotetradecanoyl-[acp] + NADPH + H+ (R04566, EC 1.1.1.100). Catalysed by 3-oxoacyl-[acyl-carrier protein] reductase: fabG.
Step 23: (3R)-3-Hydroxytetradecanoyl-[acyl-carrier protein] => trans-Tetradec-2-enoyl-[acp]. (3R)-3-Hydroxytetradecanoyl-[acyl-carrier protein] <=> trans-Tetradec-2-enoyl-[acp] + H2O (R04568, EC 4.2.1.59). Catalysed by UDP-3-O-[3-hydroxymyristoyl] N-acetylglucosamine deacetylase / 3-hydroxyacyl-[acyl-carrier-protein] dehydratase: DBX24_07130.
Step 24: trans-Tetradec-2-enoyl-[acp] => Tetradecanoyl-[acp]. Tetradecanoyl-[acp] + NAD+ <=> trans-Tetradec-2-enoyl-[acp] + NADH + H+ (R04966, EC 1.3.1.9). Catalysed by enoyl-[acyl-carrier protein] reductase I: DBX24_00690; enoyl-[acyl-carrier protein] reductase II: DBX24_00285. Alternatively: Tetradecanoyl-[acp] + NADP+ <=> trans-Tetradec-2-enoyl-[acp] + NADPH + H+ (R04967, EC 1.3.1.10). Catalysed by enoyl-[acyl-carrier protein] reductase I: DBX24_00690.
Step 25: Tetradecanoyl-[acp] + Malonyl-[acyl-carrier protein] => 3-Oxohexadecanoyl-[acp]. Tetradecanoyl-[acp] + Malonyl-[acyl-carrier protein] <=> 3-Oxohexadecanoyl-[acp] + CO2 + Acyl-carrier protein (R04968, EC 2.3.1.179). Catalysed by 3-oxoacyl-[acyl-carrier-protein] synthase II: fabF.
Step 26: 3-Oxohexadecanoyl-[acp] => (3R)-3-Hydroxypalmitoyl-[acyl-carrier protein]. (3R)-3-Hydroxypalmitoyl-[acyl-carrier protein] + NADP+ <=> 3-Oxohexadecanoyl-[acp] + NADPH + H+ (R04543, EC 1.1.1.100). Catalysed by 3-oxoacyl-[acyl-carrier protein] reductase: fabG.
Step 27: (3R)-3-Hydroxypalmitoyl-[acyl-carrier protein] => trans-Hexadec-2-enoyl-[acp]. (3R)-3-Hydroxypalmitoyl-[acyl-carrier protein] <=> trans-Hexadec-2-enoyl-[acp] + H2O (R04544, EC 4.2.1.59). Catalysed by UDP-3-O-[3-hydroxymyristoyl] N-acetylglucosamine deacetylase / 3-hydroxyacyl-[acyl-carrier-protein] dehydratase: DBX24_07130.
Step 28: trans-Hexadec-2-enoyl-[acp] => Hexadecanoyl-[acp]. Hexadecanoyl-[acp] + NAD+ <=> trans-Hexadec-2-enoyl-[acp] + NADH + H+ (R04969, EC 1.3.1.9). Catalysed by enoyl-[acyl-carrier protein] reductase I: DBX24_00690; enoyl-[acyl-carrier protein] reductase II: DBX24_00285. Alternatively: Hexadecanoyl-[acp] + NADP+ <=> trans-Hexadec-2-enoyl-[acp] + NADPH + H+ (R04970, EC 1.3.1.10). Catalysed by enoyl-[acyl-carrier protein] reductase I: DBX24_00690.

Reaction sequence 2 (genes listed for only part of it):
Step 1: Acetyl-CoA => Malonyl-CoA. ATP + Acetyl-CoA + HCO3- <=> ADP + Orthophosphate + Malonyl-CoA (R00742, EC 6.4.1.2). Catalysed by acetyl-CoA carboxylase, biotin carboxylase subunit: accC (DBX24_04695); acetyl-CoA carboxylase carboxyl transferase subunit alpha: DBX24_02935; acetyl-CoA carboxylase carboxyl transferase subunit beta: accD (DBX24_03775); acetyl-CoA carboxylase biotin carboxyl carrier protein: accB (DBX24_04690).
Step 2: Malonyl-CoA => Malonyl-[acyl-carrier protein]. Malonyl-CoA + Acyl-carrier protein <=> CoA + Malonyl-[acyl-carrier protein] (R01626, EC 2.3.1.39). Catalysed by [acyl-carrier-protein] S-malonyltransferase: fabD (DBX24_04755).
Step 3: From the substrate of step 1: Acetyl-CoA => Acetyl-[acyl-carrier protein]. Reaction R01624. No gene is listed for this step.
Step 4: Acetyl-[acyl-carrier protein] + Malonyl-[acyl-carrier protein] => Acetoacetyl-[acp]. Reaction R04355 (fabF), as in step 1 of reaction sequence 1.
* Alternative to steps 3-4: Acetyl-CoA + Malonyl-[acyl-carrier protein] => Acetoacetyl-[acp]. Acetyl-CoA + Malonyl-[acyl-carrier protein] <=> Acetoacetyl-[acp] + CoA + CO2 (R10707, EC 2.3.1.180). Catalysed by 3-oxoacyl-[acyl-carrier-protein] synthase III: DBX24_01390, fabH (DBX24_08015), DBX24_08170.

Further reactions:
* 3-Oxohexanoyl-CoA <=> Butanoyl-CoA + Acetyl-CoA. Acetyl-CoA + Butanoyl-CoA <=> CoA + 3-Oxohexanoyl-CoA (R01177, EC 2.3.1.9). Catalysed by acetyl-CoA C-acetyltransferase: DBX24_07145.
* Acetoacetyl-CoA <=> Acetyl-CoA. 2 Acetyl-CoA <=> CoA + Acetoacetyl-CoA (R00238, EC 2.3.1.9). Catalysed by acetyl-CoA C-acetyltransferase: DBX24_07145.
* Hexadecanoic acid => Palmitoyl-CoA. ATP + Hexadecanoic acid + CoA <=> AMP + Palmitoyl-CoA + Diphosphate (R01280, EC 6.2.1.3). Catalysed by long-chain-fatty-acid---CoA ligase: DBX24_01540, DBX24_08010.
* Hexadecanoyl-[acp] => 3-Oxostearoyl-[acp]. Hexadecanoyl-[acp] + Malonyl-[acyl-carrier protein] <=> 3-Oxostearoyl-[acp] + Acyl-carrier protein + CO2 (R07762, EC 2.3.1.179). Catalysed by 3-oxoacyl-[acyl-carrier-protein] synthase II: fabF.
* 3-Oxostearoyl-[acp] => (3R)-3-Hydroxyoctadecanoyl-[acyl-carrier protein]. 3-Oxostearoyl-[acp] + NADPH + H+ <=> (3R)-3-Hydroxyoctadecanoyl-[acyl-carrier protein] + NADP+ (R07763, EC 1.1.1.100). Catalysed by 3-oxoacyl-[acyl-carrier protein] reductase: fabG.
* (2E)-Octadecenoyl-[acp] => Octadecanoyl-[acyl-carrier protein]. (2E)-Octadecenoyl-[acp] + NADH + H+ <=> Octadecanoyl-[acyl-carrier protein] + NAD+ (R07765, EC 1.3.1.9). Catalysed by enoyl-[acyl-carrier protein] reductase I: DBX24_00690; enoyl-[acyl-carrier protein] reductase II: DBX24_00285.

Name of this pathway: Fatty acid metabolism - Bergeyella cardium
KEGG pathway bcad01212
Class: Pathway map

Modules complete in this genome:
* beta-Oxidation, acyl-CoA synthesis (M00086)
* Fatty acid biosynthesis, initiation (M00082)
* Fatty acid biosynthesis, elongation (M00083)
